One subsystem of blankName (JBiaggi/GECKO), a genome-scale metabolic model of Yarrowia lipolytica CLIB122: 246 reactions.

1. allantoate uniport
   allantoate [extracellular] => allantoate [cytoplasm]

2. allantoin uniport
   allantoin [extracellular] => allantoin [cytoplasm]

3. ammonia transport
   ammonium [extracellular] => ammonium [cytoplasm]

4. ammonia transport (reversible)
   ammonium [cytoplasm] => ammonium [extracellular]

5. glucose transport
   D-glucose [extracellular] => D-glucose [cytoplasm]

6. glutathione transport
   glutathione [extracellular] => glutathione [cytoplasm]

7. isoamyl acetate transport
   isoamyl acetate [cytoplasm] => isoamyl acetate [extracellular]

8. sulfate uniport
   sulphate [extracellular] => sulphate [cytoplasm]

9. sulfite transport
   sulphite [cytoplasm] => sulphite [extracellular]

10. water diffusion
   H2O [extracellular] => H2O [cytoplasm]

11. water diffusion (reversible)
   H2O [cytoplasm] => H2O [extracellular]

12. CO2 transport
   CO2 [cytoplasm] => CO2 [extracellular]

13. CO2 transport (reversible)
   CO2 [extracellular] => CO2 [cytoplasm]

14. deoxyadenosine transport
   2'-deoxyadenosine [extracellular] => 2'-deoxyadenosine [cytoplasm]

15. deoxycytidine transport
   deoxycytidine [extracellular] => deoxycytidine [cytoplasm]

16. deoxyguanosine transport
   2'-deoxyguanosine [extracellular] => 2'-deoxyguanosine [cytoplasm]

17. deoxyinosine transport
   2'-deoxyinosine [extracellular] => 2'-deoxyinosine [cytoplasm]

18. deoxyuridine transport
   2'-deoxyuridine [extracellular] => 2'-deoxyuridine [cytoplasm]

19. guanosine transport
   guanosine [extracellular] => guanosine [cytoplasm]

20. inosine transport
   inosine [extracellular] => inosine [cytoplasm]

21. NMN transport
   NMN [extracellular] => NMN [cytoplasm]

22. O2 transport
   oxygen [extracellular] => oxygen [cytoplasm]

23. O2 transport (reversible)
   oxygen [cytoplasm] => oxygen [extracellular]

24. oxidized glutathione uniport
   glutathione disulfide [extracellular] => glutathione disulfide [cytoplasm]

25. riboflavin transport
   riboflavin [extracellular] => riboflavin [cytoplasm]

26. ribose transporter
   D-ribose [extracellular] => D-ribose [cytoplasm]

27. thymidine transport
   thymidine [extracellular] => thymidine [cytoplasm]

28. xanthosine transport
   xanthosine [extracellular] => xanthosine [cytoplasm]

29. (R)-mevalonate transport
   (R)-mevalonate [extracellular] => (R)-mevalonate [cytoplasm]

30. (R)-mevalonate transport (reversible)
   (R)-mevalonate [cytoplasm] => (R)-mevalonate [extracellular]

31. (R,R)-butanediol transport
   (R,R)-2,3-butanediol [cytoplasm] => (R,R)-2,3-butanediol [extracellular]

32. (R,R)-butanediol transport (reversible)
   (R,R)-2,3-butanediol [extracellular] => (R,R)-2,3-butanediol [cytoplasm]

33. 4-aminobutyrate transport
   gamma-aminobutyrate [extracellular] + H+_p+1 [extracellular] => H+_p+1 [cytoplasm] + gamma-aminobutyrate [cytoplasm]

34. 8-Amino-7-oxononanoate transport (reversible)
   H+_p+1 [cytoplasm] + 8-amino-7-oxononanoate [cytoplasm] => 8-amino-7-oxononanoate [extracellular] + H+_p+1 [extracellular]

35. 8-Amino-7-oxononanoate transport
   8-amino-7-oxononanoate [extracellular] + H+_p+1 [extracellular] => H+_p+1 [cytoplasm] + 8-amino-7-oxononanoate [cytoplasm]

36. D-lactate transport (reversible)
   (R)-lactate [cytoplasm] + H+_p+1 [cytoplasm] => (R)-lactate [extracellular] + H+_p+1 [extracellular]

37. D-lactate transport
   (R)-lactate [extracellular] + H+_p+1 [extracellular] => (R)-lactate [cytoplasm] + H+_p+1 [cytoplasm]

38. glycine transport (reversible)
   H+_p+1 [cytoplasm] + L-glycine [cytoplasm] => L-glycine [extracellular] + H+_p+1 [extracellular]

39. glycine transport
   L-glycine [extracellular] + H+_p+1 [extracellular] => H+_p+1 [cytoplasm] + L-glycine [cytoplasm]

40. guanine transport (reversible)
   H+_p+1 [cytoplasm] + guanine [cytoplasm] => guanine [extracellular] + H+_p+1 [extracellular]

41. guanine transport
   guanine [extracellular] + H+_p+1 [extracellular] => H+_p+1 [cytoplasm] + guanine [cytoplasm]

42. L-alanine transport (reversible)
   H+_p+1 [cytoplasm] + L-alanine [cytoplasm] => L-alanine [extracellular] + H+_p+1 [extracellular]

43. L-alanine transport
   L-alanine [extracellular] + H+_p+1 [extracellular] => H+_p+1 [cytoplasm] + L-alanine [cytoplasm]

44. L-arganine transport (reversible)
   H+_p+1 [cytoplasm] + L-arginine [cytoplasm] => L-arginine [extracellular] + H+_p+1 [extracellular]

45. L-arganine transport
   L-arginine [extracellular] + H+_p+1 [extracellular] => H+_p+1 [cytoplasm] + L-arginine [cytoplasm]

46. L-asparagine transport (reversible)
   H+_p+1 [cytoplasm] + L-asparagine [cytoplasm] => L-asparagine [extracellular] + H+_p+1 [extracellular]

47. L-asparagine transport
   L-asparagine [extracellular] + H+_p+1 [extracellular] => H+_p+1 [cytoplasm] + L-asparagine [cytoplasm]

48. L-aspartate transport (reversible)
   H+_p+1 [cytoplasm] + L-aspartate [cytoplasm] => L-aspartate [extracellular] + H+_p+1 [extracellular]

49. L-aspartate transport
   L-aspartate [extracellular] + H+_p+1 [extracellular] => H+_p+1 [cytoplasm] + L-aspartate [cytoplasm]

50. L-cystine transport (reversible)
   H+_p+1 [cytoplasm] + L-cysteine [cytoplasm] => L-cysteine [extracellular] + H+_p+1 [extracellular]

51. L-cystine transport
   L-cysteine [extracellular] + H+_p+1 [extracellular] => H+_p+1 [cytoplasm] + L-cysteine [cytoplasm]

52. L-glutamate transport (reversible)
   H+_p+1 [cytoplasm] + L-glutamate [cytoplasm] => L-glutamate [extracellular] + H+_p+1 [extracellular]

53. L-glutamate transport
   L-glutamate [extracellular] + H+_p+1 [extracellular] => H+_p+1 [cytoplasm] + L-glutamate [cytoplasm]

54. L-glutamine transport (reversible)
   H+_p+1 [cytoplasm] + L-glutamine [cytoplasm] => L-glutamine [extracellular] + H+_p+1 [extracellular]

55. L-glutamine transport
   L-glutamine [extracellular] + H+_p+1 [extracellular] => H+_p+1 [cytoplasm] + L-glutamine [cytoplasm]

56. L-histidine transport (reversible)
   H+_p+1 [cytoplasm] + L-histidine [cytoplasm] => L-histidine [extracellular] + H+_p+1 [extracellular]

57. L-histidine transport
   L-histidine [extracellular] + H+_p+1 [extracellular] => H+_p+1 [cytoplasm] + L-histidine [cytoplasm]

58. L-isoleucine transport (reversible)
   H+_p+1 [cytoplasm] + L-isoleucine [cytoplasm] => L-isoleucine [extracellular] + H+_p+1 [extracellular]

59. L-isoleucine transport
   L-isoleucine [extracellular] + H+_p+1 [extracellular] => H+_p+1 [cytoplasm] + L-isoleucine [cytoplasm]

60. L-leucine transport (reversible)
   H+_p+1 [cytoplasm] + L-leucine [cytoplasm] => L-leucine [extracellular] + H+_p+1 [extracellular]

61. L-leucine transport
   L-leucine [extracellular] + H+_p+1 [extracellular] => H+_p+1 [cytoplasm] + L-leucine [cytoplasm]

62. L-lysine transport (reversible)
   H+_p+1 [cytoplasm] + L-lysine [cytoplasm] => L-lysine [extracellular] + H+_p+1 [extracellular]

63. L-lysine transport
   L-lysine [extracellular] + H+_p+1 [extracellular] => H+_p+1 [cytoplasm] + L-lysine [cytoplasm]

64. L-methionine transport (reversible)
   H+_p+1 [cytoplasm] + L-methionine [cytoplasm] => L-methionine [extracellular] + H+_p+1 [extracellular]

65. L-methionine transport
   L-methionine [extracellular] + H+_p+1 [extracellular] => H+_p+1 [cytoplasm] + L-methionine [cytoplasm]

66. L-phenylalanine transport (reversible)
   H+_p+1 [cytoplasm] + L-phenylalanine [cytoplasm] => L-phenylalanine [extracellular] + H+_p+1 [extracellular]

67. L-phenylalanine transport
   L-phenylalanine [extracellular] + H+_p+1 [extracellular] => H+_p+1 [cytoplasm] + L-phenylalanine [cytoplasm]

68. L-proline transport (reversible)
   H+_p+1 [cytoplasm] + L-proline [cytoplasm] => L-proline [extracellular] + H+_p+1 [extracellular]

69. L-proline transport
   L-proline [extracellular] + H+_p+1 [extracellular] => H+_p+1 [cytoplasm] + L-proline [cytoplasm]

70. L-serine transport (reversible)
   H+_p+1 [cytoplasm] + L-serine [cytoplasm] => L-serine [extracellular] + H+_p+1 [extracellular]

71. L-serine transport
   L-serine [extracellular] + H+_p+1 [extracellular] => H+_p+1 [cytoplasm] + L-serine [cytoplasm]

72. L-threonine transport (reversible)
   H+_p+1 [cytoplasm] + L-threonine [cytoplasm] => L-threonine [extracellular] + H+_p+1 [extracellular]

73. L-threonine transport
   L-threonine [extracellular] + H+_p+1 [extracellular] => H+_p+1 [cytoplasm] + L-threonine [cytoplasm]

74. L-tryptophan transport (reversible)
   H+_p+1 [cytoplasm] + L-tryptophan [cytoplasm] => L-tryptophan [extracellular] + H+_p+1 [extracellular]

75. L-tryptophan transport
   L-tryptophan [extracellular] + H+_p+1 [extracellular] => H+_p+1 [cytoplasm] + L-tryptophan [cytoplasm]

76. L-tyrosine transport (reversible)
   H+_p+1 [cytoplasm] + L-tyrosine [cytoplasm] => L-tyrosine [extracellular] + H+_p+1 [extracellular]

77. L-tyrosine transport
   L-tyrosine [extracellular] + H+_p+1 [extracellular] => H+_p+1 [cytoplasm] + L-tyrosine [cytoplasm]

78. L-valine transport (reversible)
   H+_p+1 [cytoplasm] + L-valine [cytoplasm] => L-valine [extracellular] + H+_p+1 [extracellular]

79. L-valine transport
   L-valine [extracellular] + H+_p+1 [extracellular] => H+_p+1 [cytoplasm] + L-valine [cytoplasm]

80. orntithine transport (reversible)
   H+_p+1 [cytoplasm] + ornithine [cytoplasm] => ornithine [extracellular] + H+_p+1 [extracellular]

81. orntithine transport
   ornithine [extracellular] + H+_p+1 [extracellular] => H+_p+1 [cytoplasm] + ornithine [cytoplasm]

82. pantothenate transport (reversible)
   H+_p+1 [cytoplasm] + (R)-pantothenate [cytoplasm] => (R)-pantothenate [extracellular] + H+_p+1 [extracellular]

83. pantothenate transport
   (R)-pantothenate [extracellular] + H+_p+1 [extracellular] => H+_p+1 [cytoplasm] + (R)-pantothenate [cytoplasm]

84. phosphate transport (reversible)
   H+_p+1 [cytoplasm] + phosphate [cytoplasm] => phosphate [extracellular] + H+_p+1 [extracellular]

85. 5-aminolevulinate transport
   5-aminolevulinate [extracellular] + H+_p+1 [extracellular] => H+_p+1 [cytoplasm] + 5-aminolevulinate [cytoplasm]

86. potassium transport (reversible)
   H+_p+1 [cytoplasm] + potassium_K.H [cytoplasm] => potassium_K.H [extracellular] + H+_p+1 [extracellular]

87. potassium transport
   potassium_K.H [extracellular] + H+_p+1 [extracellular] => H+_p+1 [cytoplasm] + potassium_K.H [cytoplasm]

88. putrescine transport
   H+_p+1 [cytoplasm] + putrescine [extracellular] => H+_p+1 [extracellular] + putrescine [cytoplasm]

89. adenine transport
   adenine [extracellular] + H+_p+1 [extracellular] => H+_p+1 [cytoplasm] + adenine [cytoplasm]

90. pyruvate transport (reversible)
   H+_p+1 [cytoplasm] + pyruvate [cytoplasm] => pyruvate [extracellular] + H+_p+1 [extracellular]

91. pyruvate transport
   pyruvate [extracellular] + H+_p+1 [extracellular] => H+_p+1 [cytoplasm] + pyruvate [cytoplasm]

92. sodium proton antiporter (reversible)
   H+_p+1 [cytoplasm] + sodium_Na.H [extracellular] => sodium_Na.H [cytoplasm] + H+_p+1 [extracellular]

93. sodium proton antiporter
   sodium_Na.H [cytoplasm] + H+_p+1 [extracellular] => H+_p+1 [cytoplasm] + sodium_Na.H [extracellular]

94. spermidine transport
   H+_p+1 [cytoplasm] + spermidine [extracellular] => H+_p+1 [extracellular] + spermidine [cytoplasm]

95. adenosine transport
   adenosine [extracellular] + H+_p+1 [extracellular] => H+_p+1 [cytoplasm] + adenosine [cytoplasm]

96. spermine transport
   H+_p+1 [cytoplasm] + spermine [extracellular] => H+_p+1 [extracellular] + spermine [cytoplasm]

97. biotin uptake
   biotin [extracellular] + H+_p+1 [extracellular] => H+_p+1 [cytoplasm] + biotin [cytoplasm]

98. urea transport (reversible)
   2 H+_p+1 [cytoplasm] + urea [cytoplasm] => urea [extracellular] + 2 H+_p+1 [extracellular]

99. urea transport
   urea [extracellular] + 2 H+_p+1 [extracellular] => 2 H+_p+1 [cytoplasm] + urea [cytoplasm]

100. H+ diffusion (reversible)
   H+_p+1 [cytoplasm] => H+_p+1 [extracellular]

101. choline transport
   choline [extracellular] + H+_p+1 [extracellular] => H+_p+1 [cytoplasm] + choline [cytoplasm]

102. trehalose transporter
   H+_p+1 [cytoplasm] + trehalose [cytoplasm] => trehalose [extracellular] + H+_p+1 [extracellular]

103. trehalose transporter (reversible)
   trehalose [extracellular] + H+_p+1 [extracellular] => H+_p+1 [cytoplasm] + trehalose [cytoplasm]

104. cytidine transport
   cytidine [extracellular] + H+_p+1 [extracellular] => H+_p+1 [cytoplasm] + cytidine [cytoplasm]

105. cytosine transport
   cytosine [extracellular] + H+_p+1 [extracellular] => H+_p+1 [cytoplasm] + cytosine [cytoplasm]

106. D-fructose transport
   H+_p+1 [extracellular] + D-fructose [extracellular] => H+_p+1 [cytoplasm] + D-fructose [cytoplasm]

107. D-galactose transport
   D-galactose [extracellular] + H+_p+1 [extracellular] => H+_p+1 [cytoplasm] + D-galactose [cytoplasm]

108. D-mannose transport
   D-mannose [extracellular] + H+_p+1 [extracellular] => H+_p+1 [cytoplasm] + D-mannose [cytoplasm]

109. glycerol transport
   glycerol [extracellular] + H+_p+1 [extracellular] => H+_p+1 [cytoplasm] + glycerol [cytoplasm]

110. glycerol transport via channel
   glycerol [cytoplasm] => glycerol [extracellular]

111. inositol transport
   myo-inositol [extracellular] + H+_p+1 [extracellular] => H+_p+1 [cytoplasm] + myo-inositol [cytoplasm]

112. L-lactate transport
   (S)-lactate [extracellular] + H+_p+1 [extracellular] => H+_p+1 [cytoplasm] + (S)-lactate [cytoplasm]

113. phosphate transport
   phosphate [extracellular] + H+_p+1 [extracellular] => H+_p+1 [cytoplasm] + phosphate [cytoplasm]

114. putrescine transport (reversible)
   H+_p+1 [extracellular] + putrescine [cytoplasm] => H+_p+1 [cytoplasm] + putrescine [extracellular]

115. S-adenosyl-L-methionine transport
   S-adenosyl-L-methionine [extracellular] + H+_p+1 [extracellular] => H+_p+1 [cytoplasm] + S-adenosyl-L-methionine [cytoplasm]

116. S-methylmethionine permease
   S-methyl-L-methionine [extracellular] + H+_p+1 [extracellular] => H+_p+1 [cytoplasm] + S-methyl-L-methionine [cytoplasm]

117. spermidine transport (reversible)
   H+_p+1 [extracellular] + spermidine [cytoplasm] => H+_p+1 [cytoplasm] + spermidine [extracellular]

118. spermine transport (reversible)
   H+_p+1 [extracellular] + spermine [cytoplasm] => H+_p+1 [cytoplasm] + spermine [extracellular]

119. thiamine transport
   H+_p+1 [extracellular] + thiamine [extracellular] => H+_p+1 [cytoplasm] + thiamine [cytoplasm]

120. uracil transport
   uracil [extracellular] + H+_p+1 [extracellular] => H+_p+1 [cytoplasm] + uracil [cytoplasm]

121. uridine transport
   uridine [extracellular] + H+_p+1 [extracellular] => H+_p+1 [cytoplasm] + uridine [cytoplasm]

122. H+ diffusion
   H+_p+1 [extracellular] => H+_p+1 [cytoplasm]

123. 5-formyltetrahydrofolic acid transport
   5-formyltetrahydrofolic acid [extracellular] => 5-formyltetrahydrofolic acid [cytoplasm]

124. 5-formyltetrahydrofolic acid transport (reversible)
   5-formyltetrahydrofolic acid [cytoplasm] => 5-formyltetrahydrofolic acid [extracellular]

125. acetate transport
   acetate [cytoplasm] => acetate [extracellular]

126. acetate transport (reversible)
   acetate [extracellular] => acetate [cytoplasm]

127. episterol transport
   episterol [extracellular] => episterol [cytoplasm]

128. episterol transport (reversible)
   episterol [cytoplasm] => episterol [extracellular]

129. ergosterol transport
   ergosterol [extracellular] => ergosterol [cytoplasm]

130. ergosterol transport (reversible)
   ergosterol [cytoplasm] => ergosterol [extracellular]

131. ethanolamine transport
   ethanolamine [extracellular] => ethanolamine [cytoplasm]

132. ethanolamine transport (reversible)
   ethanolamine [cytoplasm] => ethanolamine [extracellular]

133. fecosterol transport
   fecosterol [extracellular] => fecosterol [cytoplasm]

134. fecosterol transport (reversible)
   fecosterol [cytoplasm] => fecosterol [extracellular]

135. folic acid transport
   folate [extracellular] => folate [cytoplasm]

136. folic acid transport (reversible)
   folate [cytoplasm] => folate [extracellular]

137. glycero-3-phospho-1-inositol transport
   1-(sn-glycero-3-phospho)-1D-myo-inositol [extracellular] => 1-(sn-glycero-3-phospho)-1D-myo-inositol [cytoplasm]

138. glycero-3-phospho-1-inositol transport (reversible)
   1-(sn-glycero-3-phospho)-1D-myo-inositol [cytoplasm] => 1-(sn-glycero-3-phospho)-1D-myo-inositol [extracellular]

139. glycero-3-phosphocholine transport
   sn-glycero-3-phosphocholine [extracellular] => sn-glycero-3-phosphocholine [cytoplasm]

140. glycero-3-phosphocholine transport (reversible)
   sn-glycero-3-phosphocholine [cytoplasm] => sn-glycero-3-phosphocholine [extracellular]

141. L-carnitine transport
   (R)-carnitine [extracellular] => (R)-carnitine [cytoplasm]

142. L-carnitine transport (reversible)
   (R)-carnitine [cytoplasm] => (R)-carnitine [extracellular]

143. lanosterol transport
   lanosterol [extracellular] => lanosterol [cytoplasm]

144. lanosterol transport (reversible)
   lanosterol [cytoplasm] => lanosterol [extracellular]

145. nicotinate transport
   nicotinate [extracellular] => nicotinate [cytoplasm]

146. nicotinate transport (reversible)
   nicotinate [cytoplasm] => nicotinate [extracellular]

147. taurine transport
   taurine [cytoplasm] => taurine [extracellular]

148. taurine transport (reversible)
   taurine [extracellular] => taurine [cytoplasm]

149. 2-isopropylmalate transport
   2-isopropylmalate [cytoplasm] => 2-isopropylmalate [extracellular]

150. 2-isopropylmalate transport (reversible)
   2-isopropylmalate [extracellular] => 2-isopropylmalate [cytoplasm]

151. 2-oxoglutarate transport
   2-oxoglutarate [extracellular] => 2-oxoglutarate [cytoplasm]

152. 2-oxoglutarate transport (reversible)
   2-oxoglutarate [cytoplasm] => 2-oxoglutarate [extracellular]

153. alpha-ketoglutarate/malate transporter (reversible)
   2-oxoglutarate [extracellular] + (S)-malate [cytoplasm] => (S)-malate [extracellular] + 2-oxoglutarate [cytoplasm]

154. alpha-ketoglutarate/malate transporter
   (S)-malate [extracellular] + 2-oxoglutarate [cytoplasm] => 2-oxoglutarate [extracellular] + (S)-malate [cytoplasm]

155. L-malate transport (reversible)
   (S)-malate [cytoplasm] => (S)-malate [extracellular]

156. L-malate transport
   (S)-malate [extracellular] => (S)-malate [cytoplasm]

157. 4-aminobenzoate transport
   4-aminobenzoate [cytoplasm] => 4-aminobenzoate [extracellular]

158. 4-aminobenzoate transport (reversible)
   4-aminobenzoate [extracellular] => 4-aminobenzoate [cytoplasm]

159. 7,8-diaminononanoate transport
   7,8-diaminononanoate [extracellular] => 7,8-diaminononanoate [cytoplasm]

160. 7,8-diaminononanoate transport (reversible)
   7,8-diaminononanoate [cytoplasm] => 7,8-diaminononanoate [extracellular]

161. acetaldehyde transport
   acetaldehyde [extracellular] => acetaldehyde [cytoplasm]

162. acetaldehyde transport (reversible)
   acetaldehyde [cytoplasm] => acetaldehyde [extracellular]

163. citrate transport
   citrate [extracellular] => citrate [cytoplasm]

164. citrate transport (reversible)
   citrate [cytoplasm] => citrate [extracellular]

165. D-arabinose transport
   D-arabinose [extracellular] => D-arabinose [cytoplasm]

166. D-arabinose transport (reversible)
   D-arabinose [cytoplasm] => D-arabinose [extracellular]

167. D-glucosamine 6-phosphate uniport
   alpha-D-glucosamine 6-phosphate [extracellular] => alpha-D-glucosamine 6-phosphate [cytoplasm]

168. D-glucosamine 6-phosphate uniport (reversible)
   alpha-D-glucosamine 6-phosphate [cytoplasm] => alpha-D-glucosamine 6-phosphate [extracellular]

169. D-sorbitol transport
   D-glucitol [extracellular] => D-glucitol [cytoplasm]

170. D-sorbitol transport (reversible)
   D-glucitol [cytoplasm] => D-glucitol [extracellular]

171. D-xylose transport
   D-xylose [extracellular] => D-xylose [cytoplasm]

172. D-xylose transport (reversible)
   D-xylose [cytoplasm] => D-xylose [extracellular]

173. dTTP uniport
   dTTP [extracellular] => dTTP [cytoplasm]

174. dTTP uniport (reversible)
   dTTP [cytoplasm] => dTTP [extracellular]

175. ethanol transport
   ethanol [cytoplasm] => ethanol [extracellular]

176. ethanol transport (reversible)
   ethanol [extracellular] => ethanol [cytoplasm]

177. myristate (n-C14:0) transport
   myristate [extracellular] => myristate [cytoplasm]

178. myristate (n-C14:0) transport (reversible)
   myristate [cytoplasm] => myristate [extracellular]

179. formate transport
   formate [extracellular] => formate [cytoplasm]

180. formate transport (reversible)
   formate [cytoplasm] => formate [extracellular]

181. formate transport
   fumarate [extracellular] => fumarate [cytoplasm]

182. formate transport (reversible)
   fumarate [cytoplasm] => fumarate [extracellular]

183. glycoaldehyde transport
   glycolaldehyde [extracellular] => glycolaldehyde [cytoplasm]

184. glycoaldehyde transport (reversible)
   glycolaldehyde [cytoplasm] => glycolaldehyde [extracellular]

185. glyoxylate transport
   glyoxylate [cytoplasm] => glyoxylate [extracellular]

186. glyoxylate transport (reversible)
   glyoxylate [extracellular] => glyoxylate [cytoplasm]

187. hexadecanoate (n-C16:0) transport
   palmitate [extracellular] => palmitate [cytoplasm]

188. hexadecanoate (n-C16:0) transport (reversible)
   palmitate [cytoplasm] => palmitate [extracellular]

189. hexadecenoate (n-C16:1) transport
   palmitoleate [extracellular] => palmitoleate [cytoplasm]

190. hexadecenoate (n-C16:1) transport (reversible)
   palmitoleate [cytoplasm] => palmitoleate [extracellular]

191. hypoxanthine transport
   hypoxanthine [extracellular] => hypoxanthine [cytoplasm]

192. hypoxanthine transport (reversible)
   hypoxanthine [cytoplasm] => hypoxanthine [extracellular]

193. isoamyl alcohol transport
   isoamylol [cytoplasm] => isoamylol [extracellular]

194. isoamyl alcohol transport (reversible)
   isoamylol [extracellular] => isoamylol [cytoplasm]

195. L-arabinitol transport
   L-arabinitol [extracellular] => L-arabinitol [cytoplasm]

196. L-arabinitol transport (reversible)
   L-arabinitol [cytoplasm] => L-arabinitol [extracellular]

197. L-arabinoase transport
   L-arabinose [extracellular] => L-arabinose [cytoplasm]

198. L-arabinoase transport (reversible)
   L-arabinose [cytoplasm] => L-arabinose [extracellular]

199. L-homoserine transport
   L-homoserine [extracellular] => L-homoserine [cytoplasm]

200. L-homoserine transport (reversible)
   L-homoserine [cytoplasm] => L-homoserine [extracellular]

201. L-sorbitol transport
   L-glucitol [extracellular] => L-glucitol [cytoplasm]

202. L-sorbitol transport (reversible)
   L-glucitol [cytoplasm] => L-glucitol [extracellular]

203. L-sorbose transport
   L-sorbose [extracellular] => L-sorbose [cytoplasm]

204. L-sorbose transport (reversible)
   L-sorbose [cytoplasm] => L-sorbose [extracellular]

205. octadecanoate (n-C18:0) transport
   stearate [extracellular] => stearate [cytoplasm]

206. octadecanoate (n-C18:0) transport (reversible)
   stearate [cytoplasm] => stearate [extracellular]

207. oxaloacetate transport
   oxaloacetate [cytoplasm] => oxaloacetate [extracellular]

208. oxaloacetate transport (reversible)
   oxaloacetate [extracellular] => oxaloacetate [cytoplasm]

209. PAP uniport
   adenosine 3',5'-bismonophosphate [extracellular] => adenosine 3',5'-bismonophosphate [cytoplasm]

210. PAP uniport (reversible)
   adenosine 3',5'-bismonophosphate [cytoplasm] => adenosine 3',5'-bismonophosphate [extracellular]

211. succinate transport
   succinate [extracellular] => succinate [cytoplasm]

212. succinate transport (reversible)
   succinate [cytoplasm] => succinate [extracellular]

213. xanthine transport
   9H-xanthine [extracellular] => 9H-xanthine [cytoplasm]

214. xanthine transport (reversible)
   9H-xanthine [cytoplasm] => 9H-xanthine [extracellular]

215. xylitol transport
   xylitol [extracellular] => xylitol [cytoplasm]

216. xylitol transport (reversible)
   xylitol [cytoplasm] => xylitol [extracellular]

217. 14-demethyllanosterol transport
   14-demethyllanosterol [extracellular] => 14-demethyllanosterol [cytoplasm]

218. 14-demethyllanosterol transport (reversible)
   14-demethyllanosterol [cytoplasm] => 14-demethyllanosterol [extracellular]

219. ergosta-5,7,22,24(28)-tetraen-3beta-ol transport
   ergosta-5,7,22,24(28)-tetraen-3beta-ol [extracellular] => ergosta-5,7,22,24(28)-tetraen-3beta-ol [cytoplasm]

220. ergosta-5,7,22,24(28)-tetraen-3beta-ol transport (reversible)
   ergosta-5,7,22,24(28)-tetraen-3beta-ol [cytoplasm] => ergosta-5,7,22,24(28)-tetraen-3beta-ol [extracellular]

221. octanoate (n-C8:0) transport
   octanoate [extracellular] => octanoate [cytoplasm]

222. octanoate (n-C8:0) transport (reversible)
   octanoate [cytoplasm] => octanoate [extracellular]

223. decanoate (n-C10:0) transport
   decanoate [extracellular] => decanoate [cytoplasm]

224. decanoate (n-C10:0) transport (reversible)
   decanoate [cytoplasm] => decanoate [extracellular]

225. laurate (n-C12:0) transport
   laurate [extracellular] => laurate [cytoplasm]

226. laurate (n-C12:0) transport (reversible)
   laurate [cytoplasm] => laurate [extracellular]

227. butyrate (n-C4:0) transport
   butyrate [extracellular] => butyrate [cytoplasm]

228. butyrate (n-C4:0) transport (reversible)
   butyrate [cytoplasm] => butyrate [extracellular]

229. hexanoate (n-C6:0) transport
   hexanoate [extracellular] => hexanoate [cytoplasm]

230. hexanoate (n-C6:0) transport (reversible)
   hexanoate [cytoplasm] => hexanoate [extracellular]

231. octadecenoate (n-C18:1) transport
   oleate [extracellular] => oleate [cytoplasm]

232. octadecenoate (n-C18:1) transport (reversible)
   oleate [cytoplasm] => oleate [extracellular]

233. decane transport e--c
   decane [extracellular] => decane [cytoplasm]

234. decane transport e--c (reversible)
   decane [cytoplasm] => decane [extracellular]

235. hexadecane transport e--c
   hexadecane [extracellular] => hexadecane [cytoplasm]

236. hexadecane transport e--c (reversible)
   hexadecane [cytoplasm] => hexadecane [extracellular]

237. isocitrate transport
   isocitrate [extracellular] => isocitrate [cytoplasm]

238. isocitrate transport (reversible)
   isocitrate [cytoplasm] => isocitrate [extracellular]

239. octadecenoate (n-C18:1) transport
   linoleate [extracellular] => linoleate [cytoplasm]

240. octadecenoate (n-C18:1) transport (reversible)
   linoleate [cytoplasm] => linoleate [extracellular]

241. dodecane transport e--c
   dodecane [extracellular] => dodecane [cytoplasm]

242. dodecane transport e--c (reversible)
   dodecane [cytoplasm] => dodecane [extracellular]

243. erythritol transport extracellular
   erythritol [cytoplasm] => erythritol [extracellular]

244. erythritol transport extracellular (reversible)
   erythritol [extracellular] => erythritol [cytoplasm]

245. mannitol transport extracellular
   D-mannitol [cytoplasm] => D-mannitol [extracellular]

246. mannitol transport extracellular (reversible)
   D-mannitol [extracellular] => D-mannitol [cytoplasm]

Subsystem: Transport, extracellular